Lysine degradation in Shouchella clausii KSM-K16
Subsystem of KBase model GCF_000009825.1, a genome-scale metabolic model of Shouchella clausii KSM-K16. It holds 3 reactions and 4 genes.
The model file names no subsystems; reactions are grouped by the subsystem or pathway that their identifiers have in BiGG, VMH, KEGG or MetaCyc, so a group may be only a fragment of its pathway.

1. L-lysine carboxy-lyase (cadaverine-forming), EC 4.1.1.18
   L-Lysine + H+ => CO2 + Cadaverine  (cytosol)
   Genes: ABC_RS12510

2. 6-Amino-2-oxohexanoate cyclation
   2-Oxo-6-aminocaproate => H2O + H+ + delta1-Piperideine-2-carboxylate  (cytosol)

3. Butanoyl-CoA:(acceptor) 2,3-oxidoreductase, EC 1.3.1.44, 1.3.8.1
   NADH + H+ + Crotonyl-CoA => NAD + Butyryl-CoA  (cytosol)
   Genes: ABC_RS20100 and ABC_RS10965 and ABC_RS15560

Genes: ABC_RS12510, ABC_RS20100, ABC_RS10965, ABC_RS15560